KBase model GCF_000196135.1: Citric Acid Cycle
Organism: Wolinella succinogenes DSM 1740
3 reactions and 6 genes.
The model file names no subsystems; reactions are grouped by the subsystem or pathway that their identifiers have in BiGG, VMH, KEGG or MetaCyc, so a group may be only a fragment of its pathway.

1. fumarate reductase (rxn08528_c0), EC 1.3.99.1
   Fumarate + 2-Demethylmenaquinol 8 <=> Succinate + 2-Demethylmenaquinone 8  (cytosol)
   Genes: (WS_RS03990 and WS_RS09025 and WS_RS06675) or (WS_RS03985 and WS_RS09030 and WS_RS06675 and WS_RS03990 and WS_RS09025)

2. fumarate reductase (rxn08527_c0), EC 1.3.99.1
   Fumarate + Menaquinol 8 <=> Succinate + Menaquinone 8  (cytosol)
   Genes: (WS_RS03990 and WS_RS09025 and WS_RS06675) or (WS_RS03985 and WS_RS09030 and WS_RS06675 and WS_RS03990 and WS_RS09025)

3. Malate dehydrogenase (menaquinone 8 as acceptor) (rxn08901_c0), EC 1.1.99.16
   L-Malate + Menaquinone 8 => Oxaloacetate + Menaquinol 8  (cytosol)
   Genes: WS_RS03730

Genes: WS_RS03990, WS_RS09025, WS_RS06675, WS_RS03985, WS_RS09030, WS_RS03730